Gut microbiome atlas model msp_0230: Lysine biosynthesis
Organism: Alistipes inops == Tidjanibacter massiliensis (metagenomic species pangenome msp_0230)
15 reactions.
The model file names no subsystems; reactions are grouped by the subsystem or pathway that their identifiers have in BiGG, VMH, KEGG or MetaCyc, so a group may be only a fragment of its pathway.

1. L-2-Aminoadipate:2-oxoglutarate aminotransferase (rxn01423), EC 2.6.1.39
   2-Oxoglutarate + L-2-Aminoadipate <-> L-Glutamate + 2-Oxoadipate  (cytosol)

2. Acetyl-L,L-diaminopimelate aminotransferase (rxn03086), EC 2.6.1.-
   2-Oxoglutarate + N-acetyl-LL-2,6-diaminopimelate <-> L-Glutamate + L-2-Acetamido-6-oxopimelate  (cytosol)

3. N-Succinyl-L-2,6-diaminoheptanedioate:2-ocoglytarate (rxn03087), EC 2.6.1.17
   2-Oxoglutarate + N-Succinyl-L-2,6-diaminopimelate <-> L-Glutamate + N-Succinyl-L-2-amino-6-oxopimelate  (cytosol)

4. Succinyl-CoA:2,3,4,5-tetrahydropyridine-2,6-dicarboxylate (rxn03031), EC 2.3.1.117
   CoA + N-Succinyl-L-2-amino-6-oxopimelate -> H2O + Succinyl-CoA + tetrahydrodipicolinate  (cytosol)

5. 2,3,4,5-Tetrahydrodipicolinate:NAD+ oxidoreductase (rxn02928), EC 1.3.1.26
   NAD + tetrahydrodipicolinate <-> NADH + H+ + Dihydrodipicolinate  (cytosol)

6. 2,3,4,5-Tetrahydrodipicolinate:NADP+ oxidoreductase (rxn02929), EC 1.3.1.26
   NADP + tetrahydrodipicolinate <-> NADPH + H+ + Dihydrodipicolinate  (cytosol)

7. Acetyl-CoA:L-2,3,4,5-tetrahydrodipicolinate N2-acetyltransferase (rxn03030), EC 2.3.1.89
   H2O + Acetyl-CoA + tetrahydrodipicolinate <-> CoA + L-2-Acetamido-6-oxopimelate  (cytosol)

8. N6-Acetyl-LL-2,6-diaminoheptanedioate amidohydrolase (rxn01972), EC 3.5.1.47
   H2O + N-acetyl-LL-2,6-diaminopimelate -> Acetate + LL-2,6-Diaminopimelate  (cytosol)

9. N-Succinyl-LL-2,6-diaminoheptanedioate amidohydrolase (rxn01973), EC 3.5.1.18
   H2O + N-Succinyl-L-2,6-diaminopimelate <-> Succinate + LL-2,6-Diaminopimelate  (cytosol)

10. LL-2,6-Diaminoheptanedioate 2-epimerase (rxn01974), EC 5.1.1.7
   LL-2,6-Diaminopimelate <-> meso-2,6-Diaminopimelate  (cytosol)

11. meso-2,6-Diaminoheptanedioate carboxy-lyase (rxn00313), EC 4.1.1.20
   H+ + meso-2,6-Diaminopimelate -> CO2 + L-Lysine  (cytosol)

12. N6-(L-1,3-Dicarboxypropyl)-L-lysine:NAD+ oxidoreductase (rxn00510), EC 1.5.1.7
   NADH + 2-Oxoglutarate + L-Lysine + H+ -> H2O + NAD + Saccharopine  (cytosol)

13. UDP-N-acetylmuramoyl-L-alanyl-D-glutamate:meso-2,6- (rxn02011), EC 6.3.2.13
   ATP + meso-2,6-Diaminopimelate + UDP-N-acetylmuramoyl-L-alanyl-D-glutamate -> ADP + Phosphate + H+ + UDP-N-acetylmuramoyl-L-alanyl-D-gamma-glutamyl-meso-2-6-diaminopimelate  (cytosol)

14. UDP-N-acetylmuramoyl-L-alanyl-D-glutamyl-meso-2,6- (rxn03164), EC 6.3.2.10, 6.3.2.15
   ATP + Ala-Ala + UDP-N-acetylmuramoyl-L-alanyl-D-gamma-glutamyl-meso-2-6-diaminopimelate -> ADP + Phosphate + H+ + UDP-N-acetylmuramoyl-L-alanyl-D-glutamyl-6-carboxy-L-lysyl-D-alanyl- D-alanine  (cytosol)

15. LL-2,6-diaminoheptanedioate:2-oxoglutarate aminotransferase (rxn07441), EC 2.6.1.83
   2-Oxoglutarate + LL-2,6-Diaminopimelate -> H2O + L-Glutamate + H+ + tetrahydrodipicolinate  (cytosol)